One subsystem of SRR9206137.asm1 (Gibbons-Lab/2021_microbiome_course_data), a genome-scale metabolic model of an organism or community that the file does not name: 3 reactions and 4 genes.
The model file names no subsystems; reactions are grouped by the subsystem or pathway that their identifiers have in BiGG, VMH, KEGG or MetaCyc, so a group may be only a fragment of its pathway.

1. Dihydrofolate reductase (NAD+), EC 1.5.1.3
   7,8-Dihydrofolate + H+ + NADH → NAD+ + 5,6,7,8-Tetrahydrofolate  (cytosol)
   Genes: k141_87_136

2. Glycine cleavage complex, EC 2.1.2.10
   S Aminomethyldihydrolipoylprotein CH6NS2X + 5,6,7,8-Tetrahydrofolate → Dihydrolipolprotein H2S2X + 5,10-Methylenetetrahydrofolate + Ammonium  (cytosol)
   Genes: k141_92_41 or (k141_23_56 and k141_92_41)

3. FGFT_1
   N1-(5-Phospho-D-ribosyl)glycinamide + H2O + 5,10-Methenyltetrahydrofolate → N2-Formyl-N1-(5-phospho-D-ribosyl)glycinamide + 2 H+ + 5,6,7,8-Tetrahydrofolate  (cytosol)
   Genes: k141_155_69

Genes: k141_87_136, k141_155_69, k141_92_41, k141_23_56

Subsystem: One carbon pool by folate